One subsystem of Generated from BioCyc Pathway/Genome Database (bernardnguyen/RetSynth), a genome-scale metabolic model of an organism or community that the file does not name: 4 reactions and 3 genes.

1. RIB5PISOM-RXN-CPD-15318//RIBULOSE-5P.23., EC 5.3.1.6
   alpha-D-ribose 5-phosphate ⇌ D-ribulose 5-phosphate  (CCO-CYTOSOL)
   Genes: (b4090) or (b2914) or (G-395)

2. RIB5PISOM-RXN-CPD-16551//RIBULOSE-5P.23., EC 5.3.1.6
   beta-D-ribose 5-phosphate ⇌ D-ribulose 5-phosphate  (CCO-CYTOSOL)
   Genes: (b4090) or (b2914) or (G-395)

3. RIB5PISOM-RXN-CPD-15895//RIBULOSE-5P.23., EC 5.3.1.6
   keto-D-ribose 5-phosphate ⇌ D-ribulose 5-phosphate  (CCO-CYTOSOL)
   Genes: (b4090) or (b2914) or (G-395)

4. D-Ribose-5-phosphate ketol-isomerase, EC 5.3.1.6
   D-ribose 5-phosphate ⇌ D-ribulose 5-phosphate  (CCO-CYTOSOL)
   Genes: (b4090) or (b2914) or (G-395)

Genes: b4090, b2914, G-395

Subsystem: P124-PWY, CALVIN-PWY, PHOTOALL-PWY, PWY-6886, PWY-7218, PWY-7124, PWY-5723, NONOXIPENT-PWY, PENTOSE-P-PWY, PWY-6901, P185-PWY, PWY-1861